model (nauvalrajwaa/GSMM_builder): Starch and sucrose metabolism
Organism: Escherichia coli str. K-12 substr. MG1655
4 reactions and 2 genes.
The model file names no subsystems; reactions are grouped by the subsystem or pathway that their identifiers have in BiGG, VMH, KEGG or MetaCyc, so a group may be only a fragment of its pathway.

reaction | equation | compartment | EC | gene rule | PMID
Maltose phosphorylase | Maltose + Phosphate → Beta D Glucose 1 phosphate + D-Glucose | cytosol | 2.4.1.8 | ycjT | -
PGMT_2 | Beta D Glucose 1 phosphate → D-Glucose 6-phosphate | cytosol | - | - | -
Maltose 6  phosphate glucosidase | H2O + Maltose 6'-phosphate ⇌ D-Glucose 6-phosphate + D-Glucose | cytosol | 3.2.1.122 | - | -
MNXR86162 | Maltose + Phosphate → H2O + Maltose 6'-phosphate | cytosol | - | degS | -

Genes: ycjT, degS